Vitamin B2 metabolism in Bifidobacterium animalis subsp lactis B420
Subsystem of AGORA2 Bifidobacterium animalis subsp lactis B420, a genome-scale metabolic model of Bifidobacterium animalis subsp lactis B420, version 2.01. It holds 5 reactions and 6 genes.

- 4 Fe2+ + 4 proton + O2 => 4 Fe3+ + 2 Water in the cytosol. Ferroxidase (EC 1.16.3.1), encoded by W7Y_RS00275.
- ATP + GTP => AMP + Guanosine 3-diphosphate 5-triphosphate + proton in the cytosol. GTP diphosphokinase (EC 2.7.6.5), encoded by W7Y_RS05405 or W7Y_RS05560.
- Water + NMN => hydrogenphosphate + N-Ribosylnicotinamide in the cytosol. 5-Nucleotidase (dTMP) (EC 3.1.3.35, 3.1.3.5, 3.1.3.89), encoded by W7Y_RS02315 or WP_004268732.1.
- ATP + Riboflavin => ADP + FMN + proton in the cytosol. Riboflavin Kinase (EC 2.7.1.26), encoded by 1168290.3.420_19_17.peg.
- ATP + FMN + proton => Flavin adenine dinucleotide oxidized + Diphosphate in the cytosol. FMN Adenylyltransferase (EC 2.7.7.2), encoded by 1168290.3.420_19_17.peg.